Cardiolipin Biosynthesis CL(8:0/i-12:0/i-16:0/i-20:0) (SMP0375033)

Organism: Homo sapiens
Category: Metabolite Pathway / Metabolic

Reactions among these elements
1. Dihydroxyacetone phosphate + NADH => Glycerol 3-phosphate + NAD; catalyst: Glycerol-3-phosphate dehydrogenase [NAD(+)], cytoplasmic (GPD1)
2. Octanoyl-CoA + Glycerol 3-phosphate => Coenzyme A + LysoPA(8:0/0:0); catalyst: Glycerol-3-phosphate acyltransferase (GPAM)
3. LysoPA(8:0/0:0) + Isododecanoyl-CoA => Coenzyme A + PA(8:0/i-12:0); catalyst: 1-Acyl-sn-glycerol-3-phosphate acyltransferase epsilon

Proteins
Glycerol-3-phosphate dehydrogenase [NAD(+)], cytoplasmic (GPD1, P21695); 1-Acyl-sn-glycerol-3-phosphate acyltransferase epsilon (AGPAT5, Q9NUQ2); Phosphatidate cytidylyltransferase 2 (CDS2, O95674); CDP-diacylglycerol--glycerol-3-phosphate 3-phosphatidyltransferase, mitochondrial (PGS1, Q32NB8); Phosphatidylglycerophosphatase and protein-tyrosine phosphatase 1 (PTPMT1, Q8WUK0); Cardiolipin synthase (CRLS1, Q9UJA2); Glycerol-3-phosphate acyltransferase

Genes in the diagram
GPAM

Metabolites
CDP-DG(i-16:0/i-20:0); Coenzyme A; Cytidine monophosphate; Cytidine triphosphate; Dihydroxyacetone phosphate; Glycerol 3-phosphate; Hydrogen Ion; Isododecanoyl-CoA; LysoPA(8:0/0:0); NAD; NADH; Octanoyl-CoA; PA(8:0/i-12:0); PG(16:0/16:0); Phosphate; Pyrophosphate; Water

Summary
Cardiolipin (CL) is an important component of the inner mitochondrial membrane where it constitutes about 20% of the total lipid composition. It is essential for the optimal function of numerous enzymes that are involved in mitochondrial energy metabolism (Wikipedia). Cardiolipin biosynthesis occurs mainly in the mitochondria, but there also exists an alternative synthesis route for CDP-diacylglycerol that takes place in the endoplasmic reticulum. This second route may supplement this pathway. All membrane-localized enzymes are coloured dark green in the image. First, dihydroxyacetone phosphate (or glycerone phosphate) from glycolysis is used by the cytosolic enzyme glycerol-3-phosphate dehydrogenase [NAD(+)] to synthesize sn-glycerol 3-phosphate. Second, the mitochondrial outer membrane enzyme glycerol-3-phosphate acyltransferase esterifies an acyl-group to the sn-1 position of sn-glycerol 3-phosphate to form 1-acyl-sn-glycerol 3-phosphate (lysophosphatidic acid or LPA). Third, the enzyme 1-acyl-sn-glycerol-3-phosphate acyltransferase converts LPA into phosphatidic acid (PA or 1,2-diacyl-sn-glycerol 3-phosphate) by esterifying an acyl-group to the sn-2 position of the glycerol backbone. PA is then transferred to the inner mitochondrial membrane to continue cardiolipin synthesis. Fourth, magnesium-dependent phosphatidate cytidylyltransferase catalyzes the conversion of PA into CDP-diacylglycerol. Fifth, CDP-diacylglycerol--glycerol-3-phosphate 3-phosphatidyltransferase synthesizes phosphatidylglycerophosphate (PGP). Sixth, phosphatidylglycerophosphatase and protein-tyrosine phosphatase dephosphorylates PGP to form phosphatidylglycerol (PG). Last, cardiolipin synthase catalyzes the synthesis of cardiolipin by transferring a phosphatidyl group from a second CDP-diacylglycerol to PG. It requires a divalent metal cation cofactor.

References
PMID 16678169, PMID 21173190, PMID 22409430, PMID 18238778, PMID 16460752, PMID 24549054, PMID 7772607, PMID 14702039, PMID 17974005